Pathway: Biosynthesis of amino acids - Sediminicoccus rosea
KEGG pathway srf01230
Organism: Sediminicoccus rosea (Prokaryotes > Bacteria > Alphaproteobacteria > Sediminicoccus)
Projected from a reference pathway through KEGG orthologs, so not all of it need apply to this organism.
Class: Pathway map

## Valine/isoleucine biosynthesis, pyruvate => valine / 2-oxobutanoate => isoleucine (module M00019, complete in this genome)
(1) Pyruvate => (S)-2-Acetolactate. (S)-2-Acetolactate + CO2 <=> 2 Pyruvate (R00226, EC 2.2.1.6). Catalysed by acetolactate synthase I/II/III large subunit: LHU95_06570, LHU95_07205, LHU95_07300, LHU95_09955, LHU95_15625, LHU95_21665; acetolactate synthase I/III small subunit: ilvN (LHU95_15620).
(2) (S)-2-Acetolactate <=> 3-Hydroxy-3-methyl-2-oxobutanoic acid (R05071, EC 1.1.1.86). Catalysed by ketol-acid reductoisomerase: ilvC (LHU95_15615).
(3) 3-Hydroxy-3-methyl-2-oxobutanoic acid => (R)-2,3-Dihydroxy-3-methylbutanoate. (R)-2,3-Dihydroxy-3-methylbutanoate + NADP+ <=> 3-Hydroxy-3-methyl-2-oxobutanoic acid + NADPH + H+ (R04440, EC 1.1.1.86). Catalysed by ketol-acid reductoisomerase: ilvC.
Alternative to steps 2-3: (S)-2-Acetolactate => (R)-2,3-Dihydroxy-3-methylbutanoate. (R)-2,3-Dihydroxy-3-methylbutanoate + NADP+ <=> (S)-2-Acetolactate + NADPH + H+ (R04439, EC 1.1.1.86). Catalysed by ketol-acid reductoisomerase: ilvC.
(4) (R)-2,3-Dihydroxy-3-methylbutanoate => 3-Methyl-2-oxobutanoic acid. (R)-2,3-Dihydroxy-3-methylbutanoate <=> 3-Methyl-2-oxobutanoic acid + H2O (R04441, EC 4.2.1.9). Catalysed by dihydroxy-acid dehydratase: ilvD (LHU95_11155).
(5) 3-Methyl-2-oxobutanoic acid <=> L-Valine. L-Valine + 2-Oxoglutarate <=> 3-Methyl-2-oxobutanoic acid + L-Glutamate (R01214, EC 2.6.1.42). Catalysed by branched-chain amino acid aminotransferase: LHU95_18185, LHU95_23305.
(6) New starting compound: 2-Oxobutanoate => (S)-2-Aceto-2-hydroxybutanoate. Pyruvate + 2-Oxobutanoate <=> (S)-2-Aceto-2-hydroxybutanoate + CO2 (R08648, EC 2.2.1.6). Catalysed by acetolactate synthase I/II/III large subunit: LHU95_06570, LHU95_07205, LHU95_07300, LHU95_09955, LHU95_15625, LHU95_21665; acetolactate synthase I/III small subunit: ilvN.
(7) (S)-2-Aceto-2-hydroxybutanoate <=> (R)-3-Hydroxy-3-methyl-2-oxopentanoate (R05069, EC 1.1.1.86). Catalysed by ketol-acid reductoisomerase: ilvC.
(8) (R)-3-Hydroxy-3-methyl-2-oxopentanoate => (R)-2,3-Dihydroxy-3-methylpentanoate. (R)-2,3-Dihydroxy-3-methylpentanoate + NADP+ <=> (R)-3-Hydroxy-3-methyl-2-oxopentanoate + NADPH + H+ (R05068, EC 1.1.1.86). Catalysed by ketol-acid reductoisomerase: ilvC.
(9) (R)-2,3-Dihydroxy-3-methylpentanoate => (S)-3-Methyl-2-oxopentanoic acid. (R)-2,3-Dihydroxy-3-methylpentanoate <=> (S)-3-Methyl-2-oxopentanoic acid + H2O (R05070, EC 4.2.1.9). Catalysed by dihydroxy-acid dehydratase: ilvD.
(10) (S)-3-Methyl-2-oxopentanoic acid <=> L-Isoleucine. L-Isoleucine + 2-Oxoglutarate <=> (S)-3-Methyl-2-oxopentanoic acid + L-Glutamate (R02199, EC 2.6.1.42). Catalysed by branched-chain amino acid aminotransferase: LHU95_18185, LHU95_23305.

## Lysine biosynthesis, succinyl-DAP pathway, aspartate => lysine (module M00016, complete in this genome)
(1) L-Aspartate => 4-Phospho-L-aspartate. ATP + L-Aspartate <=> ADP + 4-Phospho-L-aspartate (R00480, EC 2.7.2.4). Catalysed by aspartate kinase: LHU95_08945.
(2) 4-Phospho-L-aspartate => L-Aspartate 4-semialdehyde. L-Aspartate 4-semialdehyde + Orthophosphate + NADP+ <=> 4-Phospho-L-aspartate + NADPH + H+ (R02291, EC 1.2.1.11). Catalysed by aspartate-semialdehyde dehydrogenase: LHU95_20560, LHU95_22315.
(3) L-Aspartate 4-semialdehyde => (2S,4S)-4-Hydroxy-2,3,4,5-tetrahydrodipicolinate. L-Aspartate 4-semialdehyde + Pyruvate <=> (2S,4S)-4-Hydroxy-2,3,4,5-tetrahydrodipicolinate + H2O (R10147, EC 4.3.3.7). Catalysed by 4-hydroxy-tetrahydrodipicolinate synthase: LHU95_01135, LHU95_09420, LHU95_14700, dapA (LHU95_18005), LHU95_18460.
(4) (2S,4S)-4-Hydroxy-2,3,4,5-tetrahydrodipicolinate => 2,3,4,5-Tetrahydrodipicolinate. 2,3,4,5-Tetrahydrodipicolinate + NAD+ + H2O <=> (2S,4S)-4-Hydroxy-2,3,4,5-tetrahydrodipicolinate + NADH + H+ (R04198, EC 1.17.1.8). Catalysed by 4-hydroxy-tetrahydrodipicolinate reductase: dapB (LHU95_00825). Alternatively: 2,3,4,5-Tetrahydrodipicolinate + NADP+ + H2O <=> (2S,4S)-4-Hydroxy-2,3,4,5-tetrahydrodipicolinate + NADPH + H+ (R04199, EC 1.17.1.8). Catalysed by 4-hydroxy-tetrahydrodipicolinate reductase: dapB.
(5) 2,3,4,5-Tetrahydrodipicolinate => N-Succinyl-2-L-amino-6-oxoheptanedioate. Succinyl-CoA + 2,3,4,5-Tetrahydrodipicolinate + H2O <=> CoA + N-Succinyl-2-L-amino-6-oxoheptanedioate (R04365, EC 2.3.1.117). Catalysed by 2,3,4,5-tetrahydropyridine-2,6-dicarboxylate N-succinyltransferase: dapD (LHU95_16975).
(6) N-Succinyl-2-L-amino-6-oxoheptanedioate => N-Succinyl-LL-2,6-diaminoheptanedioate. N-Succinyl-LL-2,6-diaminoheptanedioate + 2-Oxoglutarate <=> N-Succinyl-2-L-amino-6-oxoheptanedioate + L-Glutamate (R04475, EC 2.6.1.17). Catalysed by acetylornithine/N-succinyldiaminopimelate aminotransferase: LHU95_04355; N-succinyldiaminopimelate aminotransferase: LHU95_15870.
(7) N-Succinyl-LL-2,6-diaminoheptanedioate => LL-2,6-Diaminoheptanedioate. N-Succinyl-LL-2,6-diaminoheptanedioate + H2O <=> Succinate + LL-2,6-Diaminoheptanedioate (R02734, EC 3.5.1.18). Catalysed by succinyl-diaminopimelate desuccinylase: dapE (LHU95_16965).
(8) LL-2,6-Diaminoheptanedioate <=> meso-2,6-Diaminoheptanedioate (R02735, EC 5.1.1.7). Catalysed by diaminopimelate epimerase: dapF (LHU95_01035).
(9) meso-2,6-Diaminoheptanedioate => L-Lysine. meso-2,6-Diaminoheptanedioate <=> L-Lysine + CO2 (R00451, EC 4.1.1.20). Catalysed by diaminopimelate decarboxylase: lysA (LHU95_23335).

## Histidine biosynthesis, PRPP => histidine (module M00026, complete in this genome)
(1) 5-Phospho-alpha-D-ribose 1-diphosphate => 1-(5-Phospho-D-ribosyl)-ATP. 1-(5-Phospho-D-ribosyl)-ATP + Diphosphate <=> ATP + 5-Phospho-alpha-D-ribose 1-diphosphate (R01071, EC 2.4.2.17). Catalysed by ATP phosphoribosyltransferase: hisG (LHU95_13170); ATP phosphoribosyltransferase regulatory subunit: LHU95_18255.
(2) 1-(5-Phospho-D-ribosyl)-ATP => Phosphoribosyl-AMP. 1-(5-Phospho-D-ribosyl)-ATP + H2O <=> Phosphoribosyl-AMP + Diphosphate (R04035, EC 3.6.1.31). Catalysed by phosphoribosyl-ATP pyrophosphohydrolase: LHU95_00270.
(3) Phosphoribosyl-AMP => 5-(5-Phospho-D-ribosylaminoformimino)-1-(5-phosphoribosyl)-imidazole-4-carboxamide. Phosphoribosyl-AMP + H2O <=> 5-(5-Phospho-D-ribosylaminoformimino)-1-(5-phosphoribosyl)-imidazole-4-carboxamide (R04037, EC 3.5.4.19). Catalysed by phosphoribosyl-AMP cyclohydrolase: hisI (LHU95_13780).
(4) 5-(5-Phospho-D-ribosylaminoformimino)-1-(5-phosphoribosyl)-imidazole-4-carboxamide <=> N-(5'-Phospho-D-1'-ribulosylformimino)-5-amino-1-(5''-phospho-D-ribosyl)-4-imidazolecarboxamide (R04640, EC 5.3.1.16). Catalysed by phosphoribosylformimino-5-aminoimidazole carboxamide ribotide isomerase: hisA (LHU95_00255).
(5) N-(5'-Phospho-D-1'-ribulosylformimino)-5-amino-1-(5''-phospho-D-ribosyl)-4-imidazolecarboxamide => D-erythro-1-(Imidazol-4-yl)glycerol 3-phosphate. N-(5'-Phospho-D-1'-ribulosylformimino)-5-amino-1-(5''-phospho-D-ribosyl)-4-imidazolecarboxamide + L-Glutamine <=> D-erythro-1-(Imidazol-4-yl)glycerol 3-phosphate + 1-(5'-Phosphoribosyl)-5-amino-4-imidazolecarboxamide + L-Glutamate (R04558, EC 4.3.2.10). Catalysed by imidazole glycerol-phosphate synthase subunit HisF: hisF (LHU95_00265); imidazole glycerol-phosphate synthase subunit HisH: hisH (LHU95_00245).
(6) D-erythro-1-(Imidazol-4-yl)glycerol 3-phosphate => 3-(Imidazol-4-yl)-2-oxopropyl phosphate. D-erythro-1-(Imidazol-4-yl)glycerol 3-phosphate <=> 3-(Imidazol-4-yl)-2-oxopropyl phosphate + H2O (R03457, EC 4.2.1.19). Catalysed by imidazoleglycerol-phosphate dehydratase: hisB (LHU95_00235).
(7) 3-(Imidazol-4-yl)-2-oxopropyl phosphate => L-Histidinol phosphate. L-Histidinol phosphate + 2-Oxoglutarate <=> 3-(Imidazol-4-yl)-2-oxopropyl phosphate + L-Glutamate (R03243, EC 2.6.1.9). Catalysed by histidinol-phosphate aminotransferase: hisC (LHU95_22735).
(8) L-Histidinol phosphate => L-Histidinol. L-Histidinol phosphate + H2O <=> L-Histidinol + Orthophosphate (R03013, EC 3.1.3.15). Catalysed by histidinol-phosphatase: LHU95_03050.
(9) L-Histidinol => L-Histidinal. L-Histidinol + NAD+ <=> L-Histidinal + NADH + H+ (R03012, EC 1.1.1.23). Catalysed by histidinol dehydrogenase: hisD (LHU95_13175).
(10) L-Histidinal => L-Histidine. L-Histidinal + H2O + NAD+ <=> L-Histidine + NADH + H+ (R01163, EC 1.1.1.23). Catalysed by histidinol dehydrogenase: hisD.

## Tryptophan biosynthesis, chorismate => tryptophan (module M00023, complete in this genome)
(1) Chorismate => Anthranilate. Chorismate + Ammonia <=> Anthranilate + Pyruvate + H2O (R00985, EC 4.1.3.27). Catalysed by anthranilate synthase component I: trpE (LHU95_13550); anthranilate synthase component II: LHU95_13560. Alternatively: Chorismate + L-Glutamine <=> Anthranilate + Pyruvate + L-Glutamate (R00986, EC 4.1.3.27). Catalysed by anthranilate synthase component I: trpE; anthranilate synthase component II: LHU95_13560.
(2) Anthranilate => N-(5-Phospho-D-ribosyl)anthranilate. N-(5-Phospho-D-ribosyl)anthranilate + Diphosphate <=> Anthranilate + 5-Phospho-alpha-D-ribose 1-diphosphate (R01073, EC 2.4.2.18). Catalysed by anthranilate phosphoribosyltransferase: trpD (LHU95_10290).
(3) N-(5-Phospho-D-ribosyl)anthranilate <=> 1-(2-Carboxyphenylamino)-1-deoxy-D-ribulose 5-phosphate (R03509, EC 5.3.1.24). Catalysed by phosphoribosylanthranilate isomerase: LHU95_08560.
(4) 1-(2-Carboxyphenylamino)-1-deoxy-D-ribulose 5-phosphate => Indoleglycerol phosphate. 1-(2-Carboxyphenylamino)-1-deoxy-D-ribulose 5-phosphate <=> Indoleglycerol phosphate + CO2 + H2O (R03508, EC 4.1.1.48). Catalysed by indole-3-glycerol phosphate synthase: trpC (LHU95_10295).
(5) Indoleglycerol phosphate => L-Tryptophan. L-Serine + Indoleglycerol phosphate <=> L-Tryptophan + D-Glyceraldehyde 3-phosphate + H2O (R02722, EC 4.2.1.20). Catalysed by tryptophan synthase alpha chain: trpA (LHU95_08550); tryptophan synthase beta chain: trpB (LHU95_08555).

## Ornithine biosynthesis, glutamate => ornithine (module M00028, complete in this genome)
(1) L-Glutamate => N-Acetyl-L-glutamate. Acetyl-CoA + L-Glutamate <=> CoA + N-Acetyl-L-glutamate (R00259, EC 2.3.1.1). Catalysed by glutamate N-acetyltransferase / amino-acid N-acetyltransferase: argJ (LHU95_02485).
(2) N-Acetyl-L-glutamate => N-Acetyl-L-glutamate 5-phosphate. ATP + N-Acetyl-L-glutamate <=> ADP + N-Acetyl-L-glutamate 5-phosphate (R02649, EC 2.7.2.8). Catalysed by acetylglutamate kinase: argB (LHU95_11560).
(3) N-Acetyl-L-glutamate 5-phosphate => N-Acetyl-L-glutamate 5-semialdehyde. N-Acetyl-L-glutamate 5-semialdehyde + Orthophosphate + NADP+ <=> N-Acetyl-L-glutamate 5-phosphate + NADPH + H+ (R03443, EC 1.2.1.38). Catalysed by N-acetyl-gamma-glutamyl-phosphate reductase: argC (LHU95_07760).
(4) N-Acetyl-L-glutamate 5-semialdehyde => N-Acetylornithine. N-Acetylornithine + 2-Oxoglutarate <=> N-Acetyl-L-glutamate 5-semialdehyde + L-Glutamate (R02283, EC 2.6.1.11). Catalysed by acetylornithine/N-succinyldiaminopimelate aminotransferase: LHU95_04355.
(5) N-Acetylornithine => L-Ornithine. N-Acetylornithine + H2O <=> Acetate + L-Ornithine (R00669, EC 3.5.1.16). Catalysed by acetylornithine deacetylase: argE (LHU95_02505), LHU95_11695, LHU95_14045, LHU95_22190. Alternatively: N-Acetylornithine + L-Glutamate <=> L-Ornithine + N-Acetyl-L-glutamate (R02282, EC 2.3.1.35). Catalysed by glutamate N-acetyltransferase / amino-acid N-acetyltransferase: argJ.

## Glycolysis, core module involving three-carbon compounds (module M00002, complete in this genome)
(1) Glycerone phosphate <=> D-Glyceraldehyde 3-phosphate. D-Glyceraldehyde 3-phosphate <=> Glycerone phosphate (R01015, EC 5.3.1.1). Catalysed by triosephosphate isomerase (TIM): tpiA (LHU95_13540).
(2) D-Glyceraldehyde 3-phosphate <=> 3-Phospho-D-glyceroyl phosphate. D-Glyceraldehyde 3-phosphate + Orthophosphate + NAD+ <=> 3-Phospho-D-glyceroyl phosphate + NADH + H+ (R01061, EC 1.2.1.12). Catalysed by glyceraldehyde 3-phosphate dehydrogenase (phosphorylating): gap (LHU95_21070).
(3) 3-Phospho-D-glyceroyl phosphate <=> 3-Phospho-D-glycerate. ATP + 3-Phospho-D-glycerate <=> ADP + 3-Phospho-D-glyceroyl phosphate (R01512, EC 2.7.2.3). Catalysed by phosphoglycerate kinase: LHU95_21065.
(4) 3-Phospho-D-glycerate <=> 2-Phospho-D-glycerate. 2-Phospho-D-glycerate <=> 3-Phospho-D-glycerate (R01518, EC 5.4.2.12). Catalysed by 2,3-bisphosphoglycerate-independent phosphoglycerate mutase: gpmI (LHU95_05565).
(5) 2-Phospho-D-glycerate <=> Phosphoenolpyruvate. 2-Phospho-D-glycerate <=> Phosphoenolpyruvate + H2O (R00658, EC 4.2.1.11). Catalysed by enolase 1/2/3: eno (LHU95_09020).
(6) Phosphoenolpyruvate => Pyruvate. ATP + Pyruvate <=> ADP + Phosphoenolpyruvate (R00200, EC 2.7.1.40). Catalysed by pyruvate kinase: pyk (LHU95_19695).

## Threonine biosynthesis, aspartate => homoserine => threonine (module M00018, complete in this genome)
(1) L-Aspartate => 4-Phospho-L-aspartate. Reaction R00480 (LHU95_08945), as in step 1 of module M00016.
(2) 4-Phospho-L-aspartate => L-Aspartate 4-semialdehyde. Reaction R02291 (LHU95_20560, LHU95_22315), as in step 2 of module M00016.
(3) L-Aspartate 4-semialdehyde => L-Homoserine. L-Homoserine + NAD+ <=> L-Aspartate 4-semialdehyde + NADH + H+ (R01773, EC 1.1.1.3). Catalysed by homoserine dehydrogenase: LHU95_07820. Alternatively: L-Homoserine + NADP+ <=> L-Aspartate 4-semialdehyde + NADPH + H+ (R01775, EC 1.1.1.3). Catalysed by homoserine dehydrogenase: LHU95_07820.
(4) L-Homoserine => O-Phospho-L-homoserine. ATP + L-Homoserine <=> ADP + O-Phospho-L-homoserine (R01771, EC 2.7.1.39). Catalysed by homoserine kinase type II: LHU95_03755.
(5) O-Phospho-L-homoserine => L-Threonine. O-Phospho-L-homoserine + H2O <=> L-Threonine + Orthophosphate (R01466, EC 4.2.3.1). Catalysed by threonine synthase: thrC (LHU95_05005), LHU95_22195.

## Pentose phosphate pathway, non-oxidative phase, fructose-6P => ribose-5P (module M00007, complete in this genome)
(1) D-Fructose 6-phosphate + D-Glyceraldehyde 3-phosphate <=> D-Erythrose 4-phosphate + D-Xylulose 5-phosphate (R01067, EC 2.2.1.1). Catalysed by transketolase: tkt (LHU95_21075), LHU95_21830, LHU95_21835.
(2) D-Erythrose 4-phosphate + D-Fructose 6-phosphate <=> Sedoheptulose 7-phosphate + D-Glyceraldehyde 3-phosphate. Sedoheptulose 7-phosphate + D-Glyceraldehyde 3-phosphate <=> D-Erythrose 4-phosphate + D-Fructose 6-phosphate (R08575, EC 2.2.1.2). Catalysed by transaldolase: fsa (LHU95_21085).
(3) Sedoheptulose 7-phosphate + D-Glyceraldehyde 3-phosphate <=> D-Ribose 5-phosphate + D-Xylulose 5-phosphate (R01641, EC 2.2.1.1). Catalysed by transketolase: tkt, LHU95_21830, LHU95_21835.
(4) D-Xylulose 5-phosphate <=> D-Ribulose 5-phosphate. D-Ribulose 5-phosphate <=> D-Xylulose 5-phosphate (R01529, EC 5.1.3.1). Catalysed by ribulose-phosphate 3-epimerase: rpe (LHU95_22350).
(5) D-Ribulose 5-phosphate <=> D-Ribose 5-phosphate. D-Ribose 5-phosphate <=> D-Ribulose 5-phosphate (R01056, EC 5.3.1.6). Catalysed by ribose 5-phosphate isomerase B: rpiB (LHU95_20430).

## Serine biosynthesis, glycerate-3P => serine (module M00020, complete in this genome)
(1) 3-Phospho-D-glycerate <=> 3-Phosphonooxypyruvate. 3-Phospho-D-glycerate + NAD+ <=> 3-Phosphonooxypyruvate + NADH + H+ (R01513, EC 1.1.1.95). Catalysed by D-3-phosphoglycerate dehydrogenase / 2-oxoglutarate reductase: LHU95_04410, LHU95_11920, serA (LHU95_16175), LHU95_18035, LHU95_21130.
(2) 3-Phosphonooxypyruvate <=> O-Phospho-L-serine. O-Phospho-L-serine + 2-Oxoglutarate <=> 3-Phosphonooxypyruvate + L-Glutamate (R04173, EC 2.6.1.52). Catalysed by phosphoserine aminotransferase: LHU95_16435.
(3) O-Phospho-L-serine => L-Serine. O-Phospho-L-serine + H2O <=> L-Serine + Orthophosphate (R00582, EC 3.1.3.3). Catalysed by phosphoserine phosphatase: serB (LHU95_15635).

## Citrate cycle, first carbon oxidation, oxaloacetate => 2-oxoglutarate (module M00010, complete in this genome)
(1) Oxaloacetate + Acetyl-CoA => Citrate. Citrate + CoA <=> Acetyl-CoA + H2O + Oxaloacetate (R00351, EC 2.3.3.1, 2.3.3.5). Catalysed by citrate synthase: gltA (LHU95_11925); 2-methylcitrate synthase: LHU95_06415.
(2) Citrate => Isocitrate. Citrate <=> cis-Aconitate + H2O (R01325, EC 4.2.1.3). Catalysed by aconitate hydratase A / 2-methylisocitrate dehydratase: acnA (LHU95_20910). Then: Isocitrate <=> cis-Aconitate + H2O (R01900, EC 4.2.1.3). Catalysed by aconitate hydratase A / 2-methylisocitrate dehydratase: acnA. Alternatively: Citrate <=> Isocitrate (R01324, EC 4.2.1.3). Catalysed by aconitate hydratase A / 2-methylisocitrate dehydratase: acnA.
(3) Isocitrate => 2-Oxoglutarate. Isocitrate + NADP+ <=> Oxalosuccinate + NADPH + H+ (R01899, EC 1.1.1.42). Catalysed by isocitrate dehydrogenase: LHU95_22535. Then: Oxalosuccinate <=> 2-Oxoglutarate + CO2 (R00268, EC 1.1.1.42). Catalysed by isocitrate dehydrogenase: LHU95_22535. Alternatively: Isocitrate + NADP+ <=> 2-Oxoglutarate + CO2 + NADPH + H+ (R00267, EC 1.1.1.42). Catalysed by isocitrate dehydrogenase: LHU95_22535.

## Proline biosynthesis, glutamate => proline (module M00015, complete in this genome)
(1) L-Glutamate => L-Glutamyl 5-phosphate. ATP + L-Glutamate <=> ADP + L-Glutamyl 5-phosphate (R00239, EC 2.7.2.11). Catalysed by glutamate 5-kinase: proB (LHU95_01690).
(2) L-Glutamyl 5-phosphate => L-Glutamate 5-semialdehyde. L-Glutamate 5-semialdehyde + Orthophosphate + NADP+ <=> L-Glutamyl 5-phosphate + NADPH + H+ (R03313, EC 1.2.1.41). Catalysed by glutamate-5-semialdehyde dehydrogenase: LHU95_05235.
(3) L-Glutamate 5-semialdehyde => (S)-1-Pyrroline-5-carboxylate. L-Glutamate 5-semialdehyde <=> (S)-1-Pyrroline-5-carboxylate + H2O (R03314). Non-enzymatic.
(4) (S)-1-Pyrroline-5-carboxylate => L-Proline. L-Proline + NADP+ <=> (S)-1-Pyrroline-5-carboxylate + NADPH + H+ (R01251, EC 1.5.1.2). Catalysed by pyrroline-5-carboxylate reductase: proC (LHU95_18495).

## Arginine biosynthesis, ornithine => arginine (module M00844, complete in this genome)
(1) Carbamoyl phosphate + L-Ornithine => L-Citrulline. Carbamoyl phosphate + L-Ornithine <=> Orthophosphate + L-Citrulline (R01398, EC 2.1.3.3). Catalysed by ornithine carbamoyltransferase: argF (LHU95_04350).
(2) L-Citrulline + L-Aspartate => N-(L-Arginino)succinate. ATP + L-Citrulline + L-Aspartate <=> AMP + Diphosphate + N-(L-Arginino)succinate (R01954, EC 6.3.4.5). Catalysed by argininosuccinate synthase: LHU95_01005.
(3) N-(L-Arginino)succinate => L-Arginine + Fumarate. N-(L-Arginino)succinate <=> Fumarate + L-Arginine (R01086, EC 4.3.2.1). Catalysed by argininosuccinate lyase: argH (LHU95_19390).

## Cysteine biosynthesis, serine => cysteine (module M00021, complete in this genome)
(1) L-Serine => O-Acetyl-L-serine. L-Serine + Acetyl-CoA <=> O-Acetyl-L-serine + CoA (R00586, EC 2.3.1.30). Catalysed by serine O-acetyltransferase: cysE (LHU95_07490), LHU95_21240.
(2) O-Acetyl-L-serine + Hydrogen sulfide => L-Cysteine. O-Acetyl-L-serine + Hydrogen sulfide <=> L-Cysteine + Acetate (R00897, EC 2.5.1.47). Catalysed by cysteine synthase: LHU95_07485, cysK (LHU95_19420).

## Methionine biosynthesis, aspartate => homoserine => methionine (module M00017, partly present)
(1) L-Aspartate => 4-Phospho-L-aspartate. Reaction R00480 (LHU95_08945), as in step 1 of module M00016.
(2) 4-Phospho-L-aspartate => L-Aspartate 4-semialdehyde. Reaction R02291 (LHU95_20560, LHU95_22315), as in step 2 of module M00016.
(3) L-Aspartate 4-semialdehyde => L-Homoserine. Reaction R01773 (LHU95_07820), as in step 3 of module M00018. Alternatively: Reaction R01775 (LHU95_07820), as in step 3 of module M00018.
(4) L-Homoserine => O-Succinyl-L-homoserine. Succinyl-CoA + L-Homoserine <=> CoA + O-Succinyl-L-homoserine (R01777, EC 2.3.1.46). Catalysed by homoserine O-acetyltransferase/O-succinyltransferase: LHU95_08145, LHU95_22745.
(5) O-Succinyl-L-homoserine => L-Cystathionine. Reaction R03260. No gene is listed for this step.
(6) From the product of step 3: L-Homoserine => O-Phospho-L-homoserine. Reaction R01771 (LHU95_03755), as in step 4 of module M00018.
(7) O-Phospho-L-homoserine => L-Cystathionine. Reaction R13363. No gene is listed for this step.
(8) L-Cystathionine => L-Homocysteine. L-Cystathionine + H2O <=> L-Homocysteine + Ammonia + Pyruvate (R01286, EC 4.4.1.13). Catalysed by cysteine-S-conjugate beta-lyase: metC (LHU95_14785).
(9) L-Homocysteine => L-Methionine. 5-Methyltetrahydrofolate + L-Homocysteine <=> Tetrahydrofolate + L-Methionine (R00946, EC 2.1.1.13). Catalysed by 5-methyltetrahydrofolate--homocysteine methyltransferase: metH (LHU95_02005). Alternatively: 5-Methyltetrahydropteroyltri-L-glutamate + L-Homocysteine <=> Tetrahydropteroyltri-L-glutamate + L-Methionine (R04405, EC 2.1.1.14). Catalysed by 5-methyltetrahydropteroyltriglutamate--homocysteine methyltransferase: metE (LHU95_03955), LHU95_05940.

## Shikimate pathway, phosphoenolpyruvate + erythrose-4P => chorismate (module M00022, partly present)
(1) Phosphoenolpyruvate + D-Erythrose 4-phosphate => 2-Dehydro-3-deoxy-D-arabino-heptonate 7-phosphate. Phosphoenolpyruvate + D-Erythrose 4-phosphate + H2O <=> 2-Dehydro-3-deoxy-D-arabino-heptonate 7-phosphate + Orthophosphate (R01826, EC 2.5.1.54). Catalysed by 3-deoxy-7-phosphoheptulonate synthase: LHU95_03640.
(2) 2-Dehydro-3-deoxy-D-arabino-heptonate 7-phosphate => 3-Dehydroquinate. 2-Dehydro-3-deoxy-D-arabino-heptonate 7-phosphate <=> 3-Dehydroquinate + Orthophosphate (R03083, EC 4.2.3.4). Catalysed by 3-dehydroquinate synthase: aroB (LHU95_07520).
(3) 3-Dehydroquinate => 3-Dehydroshikimate. 3-Dehydroquinate <=> 3-Dehydroshikimate + H2O (R03084, EC 4.2.1.10). Catalysed by 3-dehydroquinate dehydratase II: LHU95_08260, aroQ (LHU95_21960).
(4) 3-Dehydroshikimate => Shikimate. Shikimate + NADP+ <=> 3-Dehydroshikimate + NADPH + H+ (R02413, EC 1.1.1.25). Catalysed by shikimate dehydrogenase: LHU95_18405.
(5) Shikimate => Shikimate 3-phosphate. Reaction R02412. No gene is listed for this step.
(6) Shikimate 3-phosphate => 5-O-(1-Carboxyvinyl)-3-phosphoshikimate. Phosphoenolpyruvate + Shikimate 3-phosphate <=> Orthophosphate + 5-O-(1-Carboxyvinyl)-3-phosphoshikimate (R03460, EC 2.5.1.19). Catalysed by 3-phosphoshikimate 1-carboxyvinyltransferase: aroA (LHU95_02220).
(7) 5-O-(1-Carboxyvinyl)-3-phosphoshikimate => Chorismate. 5-O-(1-Carboxyvinyl)-3-phosphoshikimate <=> Chorismate + Orthophosphate (R01714, EC 4.2.3.5). Catalysed by chorismate synthase: aroC (LHU95_13250).

## Isoleucine biosynthesis, pyruvate => 2-oxobutanoate (module M00535, partly present)
(1) Pyruvate => (R)-2-Methylmalate. Reaction R07399. No gene is listed for this step.
(2) (R)-2-Methylmalate => 2-Methylmaleate. (R)-2-Methylmalate <=> 2-Methylmaleate + H2O (R03896, EC 4.2.1.35). Catalysed by 3-isopropylmalate/(R)-2-methylmalate dehydratase large subunit: leuC (LHU95_09530), leuC (LHU95_10555), leuC (LHU95_15060); 3-isopropylmalate/(R)-2-methylmalate dehydratase small subunit: leuD (LHU95_09525), leuD (LHU95_10560), leuD (LHU95_15055).
(3) 2-Methylmaleate => D-erythro-3-Methylmalate. 2-Methylmaleate + H2O <=> D-erythro-3-Methylmalate (R03898, EC 4.2.1.35). Catalysed by 3-isopropylmalate/(R)-2-methylmalate dehydratase large subunit: leuC; 3-isopropylmalate/(R)-2-methylmalate dehydratase small subunit: leuD.
(4) D-erythro-3-Methylmalate => 2-Oxobutanoate. 2-Oxobutanoate + CO2 + NADH + H+ <=> D-erythro-3-Methylmalate + NAD+ (R00994, EC 1.1.1.85). Catalysed by 3-isopropylmalate dehydrogenase: LHU95_06180, leuB (LHU95_09520), leuB (LHU95_10565), leuB (LHU95_15050).

## Further reactions
N-Acetyl-L-citrulline => L-Citrulline. N-Acetyl-L-citrulline + H2O <=> Acetate + L-Citrulline (R09107, EC 3.5.1.16). Catalysed by acetylornithine deacetylase: argE, LHU95_11695, LHU95_14045, LHU95_22190.
L-Threonine => 2-Oxobutanoate. L-Threonine <=> 2-Oxobutanoate + Ammonia (R00996, EC 4.3.1.19). Catalysed by threonine dehydratase: LHU95_02465, LHU95_04785, LHU95_22280, LHU95_22835.
L-Methionine => S-Adenosyl-L-methionine. Orthophosphate + Diphosphate + S-Adenosyl-L-methionine <=> ATP + L-Methionine + H2O (R00177, EC 2.5.1.6). Catalysed by S-adenosylmethionine synthetase: metK (LHU95_21000).
D-Fructose 1,6-bisphosphate <=> D-Glyceraldehyde 3-phosphate. D-Fructose 1,6-bisphosphate <=> Glycerone phosphate + D-Glyceraldehyde 3-phosphate (R01068, EC 4.1.2.13). Catalysed by fructose-bisphosphate aldolase, class I: LHU95_13615.
Prephenate => Phenylpyruvate. Prephenate <=> Phenylpyruvate + H2O + CO2 (R01373, EC 4.2.1.51). Catalysed by prephenate dehydratase: LHU95_03035.
Phenylpyruvate => L-Phenylalanine. L-Phenylalanine + 2-Oxoglutarate <=> Phenylpyruvate + L-Glutamate (R00694, EC 2.6.1.1, 2.6.1.9). Catalysed by aspartate aminotransferase: LHU95_13650, LHU95_18285; histidinol-phosphate aminotransferase: hisC.
Prephenate => 3-(4-Hydroxyphenyl)pyruvate. Prephenate + NAD+ <=> 3-(4-Hydroxyphenyl)pyruvate + CO2 + NADH + H+ (R01728, EC 1.3.1.12). Catalysed by cyclohexadieny/prephenate dehydrogenase: LHU95_22730.
3-(4-Hydroxyphenyl)pyruvate => L-Tyrosine. L-Tyrosine + 2-Oxoglutarate <=> 3-(4-Hydroxyphenyl)pyruvate + L-Glutamate (R00734, EC 2.6.1.1, 2.6.1.9). Catalysed by aspartate aminotransferase: LHU95_13650, LHU95_18285; histidinol-phosphate aminotransferase: hisC.
L-Arogenate => L-Tyrosine. L-Arogenate + NAD+ <=> L-Tyrosine + CO2 + NADH + H+ (R00732, EC 1.3.1.43). Catalysed by cyclohexadieny/prephenate dehydrogenase: LHU95_22730.
L-Arogenate => L-Phenylalanine. L-Arogenate <=> L-Phenylalanine + H2O + CO2 (R00691, EC 4.2.1.51). Catalysed by prephenate dehydratase: LHU95_03035.
D-Ribose 5-phosphate => 5-Phospho-alpha-D-ribose 1-diphosphate. ATP + D-Ribose 5-phosphate <=> AMP + 5-Phospho-alpha-D-ribose 1-diphosphate (R01049, EC 2.7.6.1). Catalysed by ribose-phosphate pyrophosphokinase: LHU95_11415.
3-Methyl-2-oxobutanoic acid => alpha-Isopropylmalate. alpha-Isopropylmalate + CoA <=> Acetyl-CoA + 3-Methyl-2-oxobutanoic acid + H2O (R01213, EC 2.3.3.13). Catalysed by 2-isopropylmalate synthase: LHU95_15585.
alpha-Isopropylmalate => (2R,3S)-3-Isopropylmalate. (2R,3S)-3-Isopropylmalate <=> alpha-Isopropylmalate (R10170, EC 4.2.1.33). Catalysed by 3-isopropylmalate/(R)-2-methylmalate dehydratase large subunit: leuC; 3-isopropylmalate/(R)-2-methylmalate dehydratase small subunit: leuD.
(2R,3S)-3-Isopropylmalate => 4-Methyl-2-oxopentanoate. (2R,3S)-3-Isopropylmalate + NAD+ <=> 4-Methyl-2-oxopentanoate + CO2 + NADH + H+ (R10052, EC 1.1.1.85). Catalysed by 3-isopropylmalate dehydrogenase: LHU95_06180, leuB.
L-Aspartate <=> Oxaloacetate. L-Aspartate + 2-Oxoglutarate <=> Oxaloacetate + L-Glutamate (R00355, EC 2.6.1.1). Catalysed by aspartate aminotransferase: LHU95_13650, LHU95_18285.
L-Aspartate => L-Asparagine. ATP + L-Aspartate + L-Glutamine + H2O <=> AMP + Diphosphate + L-Asparagine + L-Glutamate (R00578, EC 6.3.5.4). Catalysed by asparagine synthase (glutamine-hydrolysing): asnB (LHU95_03935).
L-Glutamate => L-Glutamine. ATP + L-Glutamate + Ammonia <=> ADP + Orthophosphate + L-Glutamine (R00253, EC 6.3.1.2). Catalysed by glutamine synthetase: LHU95_08780, glnA (LHU95_15880).
L-Glutamine => L-Glutamate. 2 L-Glutamate + NADP+ <=> L-Glutamine + 2-Oxoglutarate + NADPH + H+ (R00114, EC 1.4.1.13). Catalysed by glutamate synthase (NADPH) large chain: gltB (LHU95_08030); glutamate synthase (NADPH) small chain: LHU95_08025.
L-Threonine <=> Glycine. L-Threonine <=> Glycine + Acetaldehyde (R00751, EC 4.1.2.48). Catalysed by threonine aldolase: LHU95_09085.
Glycine <=> L-Serine. 5,10-Methylenetetrahydrofolate + Glycine + H2O <=> Tetrahydrofolate + L-Serine (R00945, EC 2.1.2.1). Catalysed by glycine hydroxymethyltransferase: LHU95_20420.
L-Serine => Pyruvate. L-Serine <=> Pyruvate + Ammonia (R00220, EC 4.3.1.19). Catalysed by threonine dehydratase: LHU95_02465, LHU95_04785, LHU95_22280, LHU95_22835.
(S)-1-Pyrroline-5-carboxylate => L-Proline. L-Proline + NAD+ <=> (S)-1-Pyrroline-5-carboxylate + NADH + H+ (R01248, EC 1.5.1.2). Catalysed by pyrroline-5-carboxylate reductase: proC.
O-Phospho-L-serine => L-Cysteine. O-Phospho-L-serine + Hydrogen sulfide <=> L-Cysteine + Orthophosphate (R07274, EC 2.5.1.47). Catalysed by cysteine synthase: LHU95_07485, cysK.
L-Histidinol => L-Histidine. L-Histidinol + 2 NAD+ + H2O <=> L-Histidine + 2 NADH + 2 H+ (R01158, EC 1.1.1.23). Catalysed by histidinol dehydrogenase: hisD.
L-Leucine <=> 4-Methyl-2-oxopentanoate. L-Leucine + 2-Oxoglutarate <=> 4-Methyl-2-oxopentanoate + L-Glutamate (R01090, EC 2.6.1.42). Catalysed by branched-chain amino acid aminotransferase: LHU95_18185, LHU95_23305.

## Modules complete in this genome
Valine/isoleucine biosynthesis, pyruvate => valine / 2-oxobutanoate => isoleucine (M00019)
Serine biosynthesis, glycerate-3P => serine (M00020)
Cysteine biosynthesis, serine => cysteine (M00021)
Tryptophan biosynthesis, chorismate => tryptophan (M00023)
Histidine biosynthesis, PRPP => histidine (M00026)
Ornithine biosynthesis, glutamate => ornithine (M00028)
Citrate cycle, first carbon oxidation, oxaloacetate => 2-oxoglutarate (M00010)
Glycolysis, core module involving three-carbon compounds (M00002)
PRPP biosynthesis, ribose-5P => PRPP (M00005)
Pentose phosphate pathway, non-oxidative phase, fructose-6P => ribose-5P (M00007)
Proline biosynthesis, glutamate => proline (M00015)
Lysine biosynthesis, succinyl-DAP pathway, aspartate => lysine (M00016)
Threonine biosynthesis, aspartate => homoserine => threonine (M00018)
Isoleucine biosynthesis, threonine => 2-oxobutanoate => isoleucine (M00570)
Leucine biosynthesis, 2-oxoisovalerate => 2-oxoisocaproate (M00432)
Arginine biosynthesis, ornithine => arginine (M00844)
